Steroid hormone biosynthesis in Streptococcus sp. FDAARGOS_522
Subsystem of 2420310.3 (emmamglass/Bacterial_Pathogens_GENRE_Database), a genome-scale metabolic model of Streptococcus sp. FDAARGOS_522. It holds 5 reactions and 2 genes.
The model file names no subsystems; reactions are grouped by the subsystem or pathway that their identifiers have in BiGG, VMH, KEGG or MetaCyc, so a group may be only a fragment of its pathway.
The model names genes by KEGG entries, such as vir:X953_15095. These are probably homologs, not this organism's own genes.

1. Estrone 3-sulfate sulfohydrolase (rxn02798_c), EC 3.1.6.1, 3.1.6.2
   Estrone 3-sulfate + H2O -> Estrone + Sulfate + H+  (cytosol)
   Genes: vir:X953_15095

2. Cortol:NAD+ oxidoreductase (rxn03304_c), EC 1.1.1.53
   Cortol + NAD <-> Urocortisol + NADH + H+  (cytosol)
   Genes: salb:XNR_5139

3. Cortolone:NAD+ oxidoreductase (rxn03301_c), EC 1.1.1.53
   Cortolone + NAD <-> Urocortisone + NADH + H+  (cytosol)
   Genes: salb:XNR_5139

4. 3Alpha,20Alpha,21-Trihydroxy-5Beta-Pregnane-11-One:Nad+ Oxidoreductase (rxn03313_c), EC 1.1.1.53
   3alpha,20alpha,21-Trihydroxy-5beta-pregnane-11-one + NAD <-> 5beta-Pregnane-3alpha,21-diol-11,20-dione + NADH + H+  (cytosol)
   Genes: salb:XNR_5139

5. Pregnanediol:NAD+ oxidoreductase (rxn03316_c), EC 1.1.1.53
   Diol + NAD <-> 3alpha-Hydroxy-5beta-pregnane-20-one + NADH + H+  (cytosol)
   Genes: salb:XNR_5139

Genes: vir:X953_15095, salb:XNR_5139